1126011.4 (emmamglass/PATHGENN): Fatty Acid Degradation
Organism: Listeria monocytogenes 07PF0776
3 reactions and 5 genes.
The model file names no subsystems; reactions are grouped by the subsystem or pathway that their identifiers have in BiGG, VMH, KEGG or MetaCyc, so a group may be only a fragment of its pathway.
The model names genes by KEGG entries, such as reh:H16_B1699. These are probably homologs, not this organism's own genes.

- 1-Alcohol + NAD <-> NADH + H+ + RCHO in the cytosol. primary_alcohol:NAD+ oxidoreductase (EC 1.1.1.1, 1.1.1.71), encoded by reh:H16_B1699 or btw:BF38_4662 or lmf:LMOf2365_1656.
- 2 Acetyl-CoA <-> CoA + Acetoacetyl-CoA in the cytosol. Acetyl-Coa C-Acyltransferase, Putative / 3-Ketoacyl-Coa Thiolase, Putative (EC 2.3.1.9), encoded by lmc:Lm4b_01423.
- Crotonyl-CoA + H2O <-> (S)-3-Hydroxybutyryl-CoA in the cytosol. Probable Enoyl-Coa Hydratase/Isomerase (EC 4.2.1.-, 4.2.1.17, 4.2.1.55), encoded by dex:HWD60_13890.